Glycolysis / Gluconeogenesis in an organism or community that the file does not name
Subsystem of ModelinRefCondition_pap (SystemsBioinformatics/cbmpy), a genome-scale metabolic model of an organism or community that the file does not name. It holds 22 reactions.
The model file names no subsystems; reactions are grouped by the subsystem or pathway that their identifiers have in BiGG, VMH, KEGG or MetaCyc, so a group may be only a fragment of its pathway.

- ATP + D-Glucose → ADP + H+ + D-Glucose 6-phosphate in the cytosol. Glucokinase, no gene assigned.
- D-Glycerate 2-phosphate ⇌ H2O + Phosphoenolpyruvate in the cytosol. enolase (EC 4.2.1.11), no gene assigned.
- ADP + H+ + Phosphoenolpyruvate → ATP + Pyruvate in the cytosol. pyruvate kinase (EC 2.7.1.40), no gene assigned.
- NAD+ + CoA + Pyruvate → NADH + CO2 + Acetyl-CoA in the cytosol. pyruvate dehydrogenase (EC 1.2.1, 1.2.1.51, 1.2.4.1), no gene assigned.
- ATP + H2O + Pyruvate → 2 H+ + Phosphate + AMP + Phosphoenolpyruvate in the cytosol. phosphoenolpyruvate synthase (EC 2.7.9.2), no gene assigned.
- CoA + Pyruvate + 2 Oxidized ferredoxin → H+ + CO2 + Acetyl-CoA + 2 Reduced ferredoxin in the cytosol. Pyruvate-ferredoxin oxidoreductase (EC 1.2.7.1, 1.2.7.11), no gene assigned.
- D-Glycerate 2-phosphate ⇌ 3-Phospho-D-glycerate in the cytosol. phosphoglycerate mutase (EC 5.4.2.1, 5.4.2.11, 5.4.2.12), no gene assigned.
- ATP + 3-Phospho-D-glycerate ⇌ ADP + 3-Phospho-D-glyceroyl phosphate in the cytosol. phosphoglycerate kinase (EC 2.7.2.3), no gene assigned.
- H+ + NADPH + 3-Phospho-D-glyceroyl phosphate → NADP+ + Phosphate + Glyceraldehyde 3-phosphate in the cytosol. glyceraldehyde-3-phosphate dehydrogenase (NAD(P)+) (phosphorylating) (EC 1.2.1.13, 1.2.1.59), no gene assigned.
- Dihydroxyacetone phosphate ⇌ Glyceraldehyde 3-phosphate in the cytosol. triose-phosphate isomerase (EC 5.3.1.1), no gene assigned.
- D-Fructose 1,6-bisphosphate ⇌ Glyceraldehyde 3-phosphate + Dihydroxyacetone phosphate in the cytosol. fructose-bisphosphate aldolase (EC 4.1.2.13), no gene assigned.
- 3-Phospho-D-glyceroyl phosphate ⇌ H+ + 2,3-Disphospho-D-glycerate in the cytosol. Diphosphoglyceromutase (EC 5.4.2.4), no gene assigned.
- ATP + D-Glucose → ADP + D-Glucose 6-phosphate + H+ in the cytosol. hexokinase (D-glucose_ATP) (EC 2.7.1.1, 2.7.1.2), no gene assigned.
- D-Glucose 6-phosphate ⇌ D-Fructose 6-phosphate in the cytosol. Glucose-6-phosphate isomerase (EC 5.3.1.9), no gene assigned.
- ATP + D-Fructose 6-phosphate → ADP + H+ + D-Fructose 1,6-bisphosphate in the cytosol. Phosphofructokinase (EC 2.7.1.11), no gene assigned.
- H2O + D-Fructose 1,6-bisphosphate → Phosphate + D-Fructose 6-phosphate in the cytosol. fructose-bisphosphatase (EC 3.1.3.11), no gene assigned.
- NADP+ + Ethanol ⇌ H+ + NADPH + Acetaldehyde in the cytosol. alcohol dehydrogenase (ethanol, NADP) (EC 1.1.1.1, 1.1.1.184, 1.1.1.2), no gene assigned.
- Phosphate + Glycogen → D-Glucose 1-phosphate in the cytosol. glycogen phosphorylase, no gene assigned.
- ATP + H+ + D-Glucose 1-phosphate → Diphosphate + ADPglucose in the cytosol. glucose-1-phosphate adenylyltransferase (EC 2.7.7.27), no gene assigned.
- ADPglucose → ADP + H+ + Glycogen in the cytosol. glycogen synthase (ADPGlc) (EC 2.4.1.21), no gene assigned.
- Glycogen → branching glycogen in the cytosol. 1,4-alpha-glucan branching enzyme (glycogen -> bglycogen) (EC 2.4.1.18), no gene assigned.
- Phosphate + branching glycogen → D-Glucose 1-phosphate in the cytosol. glycogen phosphorylase (EC 2.4.1.1), no gene assigned.